GCA_900200035.1 (dienerlab/2026_strain_course): 1,2-propanediol biosynthesis from lactate (engineered)
Organism: an organism or community that the file does not name
7 reactions and 13 genes.

reaction | equation | compartment | EC | gene rule | PMID
rxn01056_c0: lactoyl-CoA:propanoate CoA-transferase | Propionate + Lactoyl-CoA ⇌ H+ + L-Lactate + Propionyl-CoA | cytosol | 2.8.3.1 | (FZTC01000019_1_574 and (FZTC01000019_1_575 or FZTC01000034_1_27)) or FZTC01000019_1_551 or FZTC01000045_1_38 | -
rxn00677_c0: Acetyl-CoA:propanoate CoA-transferase | Acetyl-CoA + Propionate ⇌ Acetate + Propionyl-CoA | cytosol | 2.8.3.1 | (FZTC01000019_1_574 and (FZTC01000019_1_575 or FZTC01000034_1_27)) or FZTC01000019_1_551 or FZTC01000045_1_38 | -
rxn03798_c0: rxn03798 | Acetate + Lactoyl-CoA ⇌ H+ + L-Lactate + Acetyl-CoA | cytosol | 2.8.3.1 | (FZTC01000019_1_574 and (FZTC01000019_1_575 or FZTC01000034_1_27)) or FZTC01000019_1_551 or FZTC01000045_1_38 | -
rxn09944_c0: propanal:NAD+ oxidoreductase (CoA-acylating) | NAD + CoA + Propanal ⇌ H+ + NADH + Propionyl-CoA | cytosol | 1.2.1.87 | FZTC01000023_1_35 | -
rxn01617_c0: Propane-1,2-diol:NADP+ oxidoreductase | NADP + 1,2-Propanediol ⇌ H+ + NADPH + L-Lactaldehyde | cytosol | 1.1.1.55 | FZTC01000010_1_146 | -
rxn15345_c0: Propane-1,2-diol:NAD+ 1-oxidoreductase | NADP + (2S)-propane-1,2-diol ⇌ H+ + NADPH + L-Lactaldehyde | cytosol | 1.1.1.21 | FZTC01000010_1_146 or FZTC01000015_1_1 or FZTC01000015_1_780 or FZTC01000017_1_269 or FZTC01000022_1_271 or FZTC01000034_1_175 or FZTC01000034_1_176 | -
rxn01879_c0: Propane-1,2-diol:NAD+ 1-oxidoreductase | NADP + 1,2-Propanediol ⇌ H+ + NADPH + Lactaldehyde | cytosol | 1.1.1.21 | FZTC01000010_1_146 or FZTC01000015_1_1 or FZTC01000015_1_780 or FZTC01000017_1_269 or FZTC01000022_1_271 or FZTC01000034_1_175 or FZTC01000034_1_176 | -